AGORA2 Staphylococcus aureus subsp aureus MRSA177: Cholesterol metabolism
Organism: Staphylococcus aureus subsp aureus MRSA177
6 reactions and 5 genes.

- Dimethylallyl diphosphate + Isopentenyl diphosphate => Geranyl diphosphate + Diphosphate in the cytosol. Dimethylallyltranstransferase (EC 2.5.1.1), encoded by unknown gene and HMPREF9529_RS06840 and unknown genes.
- Geranyl diphosphate + Isopentenyl diphosphate => Farnesyl diphosphate + Diphosphate in the cytosol. Geranyltranstransferase (EC 2.5.1.10), encoded by unknown genes and HMPREF9529_RS06840 and unknown gene.
- 2 Farnesyl diphosphate => Dehydrosqualene + 2 Diphosphate in the cytosol. farnesyl-diphosphate:farnesyl-diphosphate farnesyltransferase (4,4-diapophytoene forming), encoded by HMPREF9529_RS04470.
- Farnesyl diphosphate + Isopentenyl diphosphate => 2-trans,6-trans,10-trans-geranylgeranyl diphosphate(3-) + Diphosphate in the cytosol. Farnesyltranstransferase (EC 2.5.1.29), encoded by HMPREF9529_RS12670 or HMPREF9529_RS12680.
- Farnesyl diphosphate + Isopentenyl diphosphate => Diphosphate + trans,trans,cis-Geranylgeranyl diphosphate in the cytosol. Farnesyltranstransferase (Trans, Trans, Cis-Geranylgeranyl Diphosphate-Generating) (EC 2.5.1.-), encoded by HMPREF9529_RS05295.
- CoA + (R)-mevalonate + 2 NADP+ <=> 2 H+ + Hydroxymethylglutaryl-CoA + 2 NADPH in the cytosol. (R)-Mevalonate:NADP+ Oxidoreductase (Coa Acylating) (EC 1.1.1.34), no gene assigned.

Genes: HMPREF9529_RS06840, HMPREF9529_RS04470, HMPREF9529_RS12670, HMPREF9529_RS12680, HMPREF9529_RS05295